A KEGG organism pathway
Organism: Hymenobacter busanensis (Prokaryotes > Bacteria > Bacteroidota > Hymenobacter)
Projected from a reference pathway through KEGG orthologs, so not all of it need apply to this organism.
Only part of this genome's gene assignments is listed here.

Reactions
Hydrogen sulfide => L-Cysteine. O-Acetyl-L-serine + Hydrogen sulfide <=> L-Cysteine + Acetate (R00897, EC 2.5.1.47). Catalysed by cysteine synthase: cysK (GUY19_11110).

This pathway is Sulfur cycle - Hymenobacter busanensis.
KEGG pathway hbn01320
Class: Pathway map

Sulfur is one of the six most common chemical elements CHNOPS that constitute living organisms. This map shows a biogeochemical cycle of sulfur compounds and how different microorganisms are responsible for chemical transformations under different environments including atmospheric, hydrospheric and lithospheric environments. Details of chemical reactions and responsible enzymes are shown in map00920 for Sulfur metabolism. Here chemical transformations are represented by KEGG modules, including sulfur reduction from elemental sulfur to hydrogen sulfide by sulfur-reducing bacteria and archaea, sulfide oxidation from hydrogen sulfide to elemental sulfur by sulfur-oxidizing phototrophs, sulfur oxidataion from thiosulfate to sulfate by sulfur-oxidizing chemotrophs, dissimilatory sulfate reduction by sulfate-reducing bacteria and archaea, and assimilatory sulfate reduction by both prokaryotes and eukaryotes excluding animals.

Modules complete in this genome
Cysteine biosynthesis, serine => cysteine (M00021)
